Metabolic pathways - Thiocystis violascens (part 1 of 7)
KEGG pathway tvi01100
Organism: Thiocystis violascens (Prokaryotes > Bacteria > other Gammaproteobacteria > Thiocystis)
The steps and any description are KEGG's general ones. This genome's genes are matched to them by orthology.
Class: Pathway map

## Fatty acid biosynthesis, elongation (module M00083, complete in this genome)
1) Acetyl-[acyl-carrier protein] + Malonyl-[acyl-carrier protein] <=> Acetoacetyl-[acp]. Acetyl-[acyl-carrier protein] + Malonyl-[acyl-carrier protein] <=> Acetoacetyl-[acp] + CO2 + Acyl-carrier protein (R04355, EC 2.3.1.179, 2.3.1.41). Catalysed by 3-oxoacyl-[acyl-carrier-protein] synthase I: Thivi_2254; 3-oxoacyl-[acyl-carrier-protein] synthase II: Thivi_0020.
2) Acetoacetyl-[acp] <=> (3R)-3-Hydroxybutanoyl-[acyl-carrier protein]. (3R)-3-Hydroxybutanoyl-[acyl-carrier protein] + NADP+ <=> Acetoacetyl-[acp] + NADPH + H+ (R04533, EC 1.1.1.100). Catalysed by 3-oxoacyl-[acyl-carrier protein] reductase: Thivi_0018, Thivi_3267.
3) (3R)-3-Hydroxybutanoyl-[acyl-carrier protein] <=> But-2-enoyl-[acyl-carrier protein]. (3R)-3-Hydroxybutanoyl-[acyl-carrier protein] <=> But-2-enoyl-[acyl-carrier protein] + H2O (R04428, EC 4.2.1.59). Catalysed by 3-hydroxyacyl-[acyl-carrier protein] dehydratase / trans-2-decenoyl-[acyl-carrier protein] isomerase: Thivi_1007; 3-hydroxyacyl-[acyl-carrier-protein] dehydratase: Thivi_2250, Thivi_2756.
4) But-2-enoyl-[acyl-carrier protein] <=> Butyryl-[acp]. Butyryl-[acp] + NAD+ <=> But-2-enoyl-[acyl-carrier protein] + NADH + H+ (R04429, EC 1.3.1.9). Catalysed by enoyl-[acyl-carrier protein] reductase I: Thivi_0899, Thivi_0978. Alternatively: Butyryl-[acp] + NADP+ <=> But-2-enoyl-[acyl-carrier protein] + NADPH + H+ (R04430, EC 1.3.1.10). Catalysed by enoyl-[acyl-carrier protein] reductase I: Thivi_0899, Thivi_0978.
5) Butyryl-[acp] + Malonyl-[acyl-carrier protein] <=> 3-Oxohexanoyl-[acp]. Butyryl-[acp] + Malonyl-[acyl-carrier protein] <=> 3-Oxohexanoyl-[acp] + CO2 + Acyl-carrier protein (R04952, EC 2.3.1.179, 2.3.1.41). Catalysed by 3-oxoacyl-[acyl-carrier-protein] synthase I: Thivi_2254; 3-oxoacyl-[acyl-carrier-protein] synthase II: Thivi_0020.
6) 3-Oxohexanoyl-[acp] <=> (3R)-3-Hydroxyhexanoyl-[acyl-carrier protein]. (3R)-3-Hydroxyhexanoyl-[acyl-carrier protein] + NADP+ <=> 3-Oxohexanoyl-[acp] + NADPH + H+ (R04953, EC 1.1.1.100). Catalysed by 3-oxoacyl-[acyl-carrier protein] reductase: Thivi_0018, Thivi_3267.
7) (3R)-3-Hydroxyhexanoyl-[acyl-carrier protein] <=> trans-Hex-2-enoyl-[acp]. (3R)-3-Hydroxyhexanoyl-[acyl-carrier protein] <=> trans-Hex-2-enoyl-[acp] + H2O (R04954, EC 4.2.1.59). Catalysed by 3-hydroxyacyl-[acyl-carrier protein] dehydratase / trans-2-decenoyl-[acyl-carrier protein] isomerase: Thivi_1007; 3-hydroxyacyl-[acyl-carrier-protein] dehydratase: Thivi_2250, Thivi_2756.
8) trans-Hex-2-enoyl-[acp] <=> Hexanoyl-[acp]. Hexanoyl-[acp] + NAD+ <=> trans-Hex-2-enoyl-[acp] + NADH + H+ (R04955, EC 1.3.1.9). Catalysed by enoyl-[acyl-carrier protein] reductase I: Thivi_0899, Thivi_0978. Alternatively: Hexanoyl-[acp] + NADP+ <=> trans-Hex-2-enoyl-[acp] + NADPH + H+ (R04956, EC 1.3.1.10). Catalysed by enoyl-[acyl-carrier protein] reductase I: Thivi_0899, Thivi_0978.
9) Hexanoyl-[acp] + Malonyl-[acyl-carrier protein] <=> 3-Oxooctanoyl-[acp]. Hexanoyl-[acp] + Malonyl-[acyl-carrier protein] <=> 3-Oxooctanoyl-[acp] + CO2 + Acyl-carrier protein (R04957, EC 2.3.1.179, 2.3.1.41). Catalysed by 3-oxoacyl-[acyl-carrier-protein] synthase I: Thivi_2254; 3-oxoacyl-[acyl-carrier-protein] synthase II: Thivi_0020.
10) 3-Oxooctanoyl-[acp] <=> (3R)-3-Hydroxyoctanoyl-[acyl-carrier protein]. (3R)-3-Hydroxyoctanoyl-[acyl-carrier protein] + NADP+ <=> 3-Oxooctanoyl-[acp] + NADPH + H+ (R04536, EC 1.1.1.100). Catalysed by 3-oxoacyl-[acyl-carrier protein] reductase: Thivi_0018, Thivi_3267.
11) (3R)-3-Hydroxyoctanoyl-[acyl-carrier protein] <=> trans-Oct-2-enoyl-[acp]. (3R)-3-Hydroxyoctanoyl-[acyl-carrier protein] <=> trans-Oct-2-enoyl-[acp] + H2O (R04537, EC 4.2.1.59). Catalysed by 3-hydroxyacyl-[acyl-carrier protein] dehydratase / trans-2-decenoyl-[acyl-carrier protein] isomerase: Thivi_1007; 3-hydroxyacyl-[acyl-carrier-protein] dehydratase: Thivi_2250, Thivi_2756.
12) trans-Oct-2-enoyl-[acp] <=> Octanoyl-[acp]. Octanoyl-[acp] + NAD+ <=> trans-Oct-2-enoyl-[acp] + NADH + H+ (R04958, EC 1.3.1.9). Catalysed by enoyl-[acyl-carrier protein] reductase I: Thivi_0899, Thivi_0978. Alternatively: Octanoyl-[acp] + NADP+ <=> trans-Oct-2-enoyl-[acp] + NADPH + H+ (R04959, EC 1.3.1.10). Catalysed by enoyl-[acyl-carrier protein] reductase I: Thivi_0899, Thivi_0978.
13) Octanoyl-[acp] + Malonyl-[acyl-carrier protein] <=> 3-Oxodecanoyl-[acp]. Octanoyl-[acp] + Malonyl-[acyl-carrier protein] <=> 3-Oxodecanoyl-[acp] + CO2 + Acyl-carrier protein (R04960, EC 2.3.1.179, 2.3.1.41). Catalysed by 3-oxoacyl-[acyl-carrier-protein] synthase I: Thivi_2254; 3-oxoacyl-[acyl-carrier-protein] synthase II: Thivi_0020.
14) 3-Oxodecanoyl-[acp] <=> (3R)-3-Hydroxydecanoyl-[acyl-carrier protein]. (3R)-3-Hydroxydecanoyl-[acyl-carrier protein] + NADP+ <=> 3-Oxodecanoyl-[acp] + NADPH (R04534, EC 1.1.1.100). Catalysed by 3-oxoacyl-[acyl-carrier protein] reductase: Thivi_0018, Thivi_3267.
15) (3R)-3-Hydroxydecanoyl-[acyl-carrier protein] <=> trans-Dec-2-enoyl-[acp]. (3R)-3-Hydroxydecanoyl-[acyl-carrier protein] <=> trans-Dec-2-enoyl-[acp] + H2O (R04535, EC 4.2.1.59). Catalysed by 3-hydroxyacyl-[acyl-carrier protein] dehydratase / trans-2-decenoyl-[acyl-carrier protein] isomerase: Thivi_1007; 3-hydroxyacyl-[acyl-carrier-protein] dehydratase: Thivi_2250, Thivi_2756.
16) trans-Dec-2-enoyl-[acp] <=> Decanoyl-[acp]. Decanoyl-[acp] + NAD+ <=> trans-Dec-2-enoyl-[acp] + NADH + H+ (R04961, EC 1.3.1.9). Catalysed by enoyl-[acyl-carrier protein] reductase I: Thivi_0899, Thivi_0978. Alternatively: Decanoyl-[acp] + NADP+ <=> trans-Dec-2-enoyl-[acp] + NADPH + H+ (R04962, EC 1.3.1.10). Catalysed by enoyl-[acyl-carrier protein] reductase I: Thivi_0899, Thivi_0978.
17) Decanoyl-[acp] + Malonyl-[acyl-carrier protein] <=> 3-Oxododecanoyl-[acp]. Decanoyl-[acp] + Malonyl-[acyl-carrier protein] <=> 3-Oxododecanoyl-[acp] + CO2 + Acyl-carrier protein (R04963, EC 2.3.1.179, 2.3.1.41). Catalysed by 3-oxoacyl-[acyl-carrier-protein] synthase I: Thivi_2254; 3-oxoacyl-[acyl-carrier-protein] synthase II: Thivi_0020.
18) 3-Oxododecanoyl-[acp] <=> (3R)-3-Hydroxydodecanoyl-[acyl-carrier protein]. (3R)-3-Hydroxydodecanoyl-[acyl-carrier protein] + NADP+ <=> 3-Oxododecanoyl-[acp] + NADPH + H+ (R04964, EC 1.1.1.100). Catalysed by 3-oxoacyl-[acyl-carrier protein] reductase: Thivi_0018, Thivi_3267.
19) (3R)-3-Hydroxydodecanoyl-[acyl-carrier protein] <=> trans-Dodec-2-enoyl-[acp]. (3R)-3-Hydroxydodecanoyl-[acyl-carrier protein] <=> trans-Dodec-2-enoyl-[acp] + H2O (R04965, EC 4.2.1.59). Catalysed by 3-hydroxyacyl-[acyl-carrier protein] dehydratase / trans-2-decenoyl-[acyl-carrier protein] isomerase: Thivi_1007; 3-hydroxyacyl-[acyl-carrier-protein] dehydratase: Thivi_2250, Thivi_2756.
20) trans-Dodec-2-enoyl-[acp] <=> Dodecanoyl-[acyl-carrier protein]. Dodecanoyl-[acyl-carrier protein] + NAD+ <=> trans-Dodec-2-enoyl-[acp] + NADH + H+ (R04724, EC 1.3.1.9). Catalysed by enoyl-[acyl-carrier protein] reductase I: Thivi_0899, Thivi_0978. Alternatively: Dodecanoyl-[acyl-carrier protein] + NADP+ <=> trans-Dodec-2-enoyl-[acp] + NADPH + H+ (R04725, EC 1.3.1.10). Catalysed by enoyl-[acyl-carrier protein] reductase I: Thivi_0899, Thivi_0978.
21) Dodecanoyl-[acyl-carrier protein] + Malonyl-[acyl-carrier protein] <=> 3-Oxotetradecanoyl-[acp]. Dodecanoyl-[acyl-carrier protein] + Malonyl-[acyl-carrier protein] <=> 3-Oxotetradecanoyl-[acp] + CO2 + Acyl-carrier protein (R04726, EC 2.3.1.179, 2.3.1.41). Catalysed by 3-oxoacyl-[acyl-carrier-protein] synthase I: Thivi_2254; 3-oxoacyl-[acyl-carrier-protein] synthase II: Thivi_0020.
22) 3-Oxotetradecanoyl-[acp] <=> (3R)-3-Hydroxytetradecanoyl-[acyl-carrier protein]. (3R)-3-Hydroxytetradecanoyl-[acyl-carrier protein] + NADP+ <=> 3-Oxotetradecanoyl-[acp] + NADPH + H+ (R04566, EC 1.1.1.100). Catalysed by 3-oxoacyl-[acyl-carrier protein] reductase: Thivi_0018, Thivi_3267.
23) (3R)-3-Hydroxytetradecanoyl-[acyl-carrier protein] <=> trans-Tetradec-2-enoyl-[acp]. (3R)-3-Hydroxytetradecanoyl-[acyl-carrier protein] <=> trans-Tetradec-2-enoyl-[acp] + H2O (R04568, EC 4.2.1.59). Catalysed by 3-hydroxyacyl-[acyl-carrier protein] dehydratase / trans-2-decenoyl-[acyl-carrier protein] isomerase: Thivi_1007; 3-hydroxyacyl-[acyl-carrier-protein] dehydratase: Thivi_2250, Thivi_2756.
24) trans-Tetradec-2-enoyl-[acp] <=> Tetradecanoyl-[acp]. Tetradecanoyl-[acp] + NAD+ <=> trans-Tetradec-2-enoyl-[acp] + NADH + H+ (R04966, EC 1.3.1.9). Catalysed by enoyl-[acyl-carrier protein] reductase I: Thivi_0899, Thivi_0978. Alternatively: Tetradecanoyl-[acp] + NADP+ <=> trans-Tetradec-2-enoyl-[acp] + NADPH + H+ (R04967, EC 1.3.1.10). Catalysed by enoyl-[acyl-carrier protein] reductase I: Thivi_0899, Thivi_0978.
25) Tetradecanoyl-[acp] + Malonyl-[acyl-carrier protein] <=> 3-Oxohexadecanoyl-[acp]. Tetradecanoyl-[acp] + Malonyl-[acyl-carrier protein] <=> 3-Oxohexadecanoyl-[acp] + CO2 + Acyl-carrier protein (R04968, EC 2.3.1.179, 2.3.1.41). Catalysed by 3-oxoacyl-[acyl-carrier-protein] synthase I: Thivi_2254; 3-oxoacyl-[acyl-carrier-protein] synthase II: Thivi_0020.
26) 3-Oxohexadecanoyl-[acp] <=> (3R)-3-Hydroxypalmitoyl-[acyl-carrier protein]. (3R)-3-Hydroxypalmitoyl-[acyl-carrier protein] + NADP+ <=> 3-Oxohexadecanoyl-[acp] + NADPH + H+ (R04543, EC 1.1.1.100). Catalysed by 3-oxoacyl-[acyl-carrier protein] reductase: Thivi_0018, Thivi_3267.
27) (3R)-3-Hydroxypalmitoyl-[acyl-carrier protein] <=> trans-Hexadec-2-enoyl-[acp]. (3R)-3-Hydroxypalmitoyl-[acyl-carrier protein] <=> trans-Hexadec-2-enoyl-[acp] + H2O (R04544, EC 4.2.1.59). Catalysed by 3-hydroxyacyl-[acyl-carrier protein] dehydratase / trans-2-decenoyl-[acyl-carrier protein] isomerase: Thivi_1007; 3-hydroxyacyl-[acyl-carrier-protein] dehydratase: Thivi_2250, Thivi_2756.
28) trans-Hexadec-2-enoyl-[acp] <=> Hexadecanoyl-[acp]. Hexadecanoyl-[acp] + NAD+ <=> trans-Hexadec-2-enoyl-[acp] + NADH + H+ (R04969, EC 1.3.1.9). Catalysed by enoyl-[acyl-carrier protein] reductase I: Thivi_0899, Thivi_0978. Alternatively: Hexadecanoyl-[acp] + NADP+ <=> trans-Hexadec-2-enoyl-[acp] + NADPH + H+ (R04970, EC 1.3.1.10). Catalysed by enoyl-[acyl-carrier protein] reductase I: Thivi_0899, Thivi_0978.

## Reductive pentose phosphate cycle (Calvin cycle) (module M00165, complete in this genome)
1) CO2 + D-Ribulose 1,5-bisphosphate <=> 3-Phospho-D-glycerate. D-Ribulose 1,5-bisphosphate + CO2 + H2O <=> 2 3-Phospho-D-glycerate (R00024, EC 4.1.1.39). Catalysed by ribulose-bisphosphate carboxylase large chain: Thivi_1570, Thivi_1992, Thivi_4238; ribulose-bisphosphate carboxylase small chain: Thivi_1571.
2) 3-Phospho-D-glycerate <=> 3-Phospho-D-glyceroyl phosphate. ATP + 3-Phospho-D-glycerate <=> ADP + 3-Phospho-D-glyceroyl phosphate (R01512, EC 2.7.2.3). Catalysed by phosphoglycerate kinase: Thivi_2344.
3) 3-Phospho-D-glyceroyl phosphate <=> D-Glyceraldehyde 3-phosphate. D-Glyceraldehyde 3-phosphate + Orthophosphate + NAD+ <=> 3-Phospho-D-glyceroyl phosphate + NADH + H+ (R01061, EC 1.2.1.12). Catalysed by glyceraldehyde 3-phosphate dehydrogenase (phosphorylating): Thivi_2347.
4) D-Glyceraldehyde 3-phosphate <=> Glycerone phosphate (R01015, EC 5.3.1.1). Catalysed by triosephosphate isomerase (TIM): Thivi_3909.
5) D-Glyceraldehyde 3-phosphate + Glycerone phosphate <=> D-Fructose 1,6-bisphosphate. D-Fructose 1,6-bisphosphate <=> Glycerone phosphate + D-Glyceraldehyde 3-phosphate (R01068, EC 4.1.2.13). Catalysed by fructose-bisphosphate aldolase, class II: Thivi_2341.
6) D-Fructose 1,6-bisphosphate <=> D-Fructose 6-phosphate. D-Fructose 1,6-bisphosphate + H2O <=> D-Fructose 6-phosphate + Orthophosphate (R00762, EC 3.1.3.11). Catalysed by fructose-1,6-bisphosphatase I: Thivi_4144.
7) D-Fructose 6-phosphate + D-Glyceraldehyde 3-phosphate <=> D-Erythrose 4-phosphate + D-Xylulose 5-phosphate (R01067, EC 2.2.1.1). Catalysed by transketolase: Thivi_2348, Thivi_3122, Thivi_3123.
8) D-Erythrose 4-phosphate + Glycerone phosphate <=> Sedoheptulose 1,7-bisphosphate. Sedoheptulose 1,7-bisphosphate <=> Glycerone phosphate + D-Erythrose 4-phosphate (R01829, EC 4.1.2.13). Catalysed by fructose-bisphosphate aldolase, class II: Thivi_2341.
9) From the product of step 7: D-Erythrose 4-phosphate + D-Fructose 6-phosphate <=> Sedoheptulose 7-phosphate + D-Glyceraldehyde 3-phosphate. Sedoheptulose 7-phosphate + D-Glyceraldehyde 3-phosphate <=> D-Erythrose 4-phosphate + D-Fructose 6-phosphate (R08575, EC 2.2.1.2). Catalysed by transaldolase: Thivi_2932.
10) From the product of step 8: Sedoheptulose 1,7-bisphosphate <=> Sedoheptulose 7-phosphate. Reaction R01845. No gene is listed for this step.
11) Sedoheptulose 7-phosphate + D-Glyceraldehyde 3-phosphate <=> D-Ribose 5-phosphate + D-Xylulose 5-phosphate (R01641, EC 2.2.1.1). Catalysed by transketolase: Thivi_2348, Thivi_3122, Thivi_3123.
12) D-Ribose 5-phosphate <=> D-Ribulose 5-phosphate (R01056, EC 5.3.1.6). Catalysed by ribose 5-phosphate isomerase A: Thivi_4240.
13) From the product of step 11: D-Xylulose 5-phosphate <=> D-Ribulose 5-phosphate. D-Ribulose 5-phosphate <=> D-Xylulose 5-phosphate (R01529, EC 5.1.3.1). Catalysed by ribulose-phosphate 3-epimerase: Thivi_3477.
14) D-Ribulose 5-phosphate <=> D-Ribulose 1,5-bisphosphate. ATP + D-Ribulose 5-phosphate <=> ADP + D-Ribulose 1,5-bisphosphate (R01523, EC 2.7.1.19). Catalysed by phosphoribulokinase: Thivi_1925.

## Tetrahydrofolate biosynthesis, GTP => THF (module M00126, complete in this genome)
1) GTP <=> Formamidopyrimidine nucleoside triphosphate. GTP + H2O <=> Formamidopyrimidine nucleoside triphosphate (R00428, EC 3.5.4.16). Catalysed by GTP cyclohydrolase IA: Thivi_0994; GTP cyclohydrolase IB: Thivi_4013.
2) Formamidopyrimidine nucleoside triphosphate <=> 2,5-Diaminopyrimidine nucleoside triphosphate. Formamidopyrimidine nucleoside triphosphate + H2O <=> 2,5-Diaminopyrimidine nucleoside triphosphate + Formate (R05046, EC 3.5.4.16). Catalysed by GTP cyclohydrolase IA: Thivi_0994; GTP cyclohydrolase IB: Thivi_4013.
3) 2,5-Diaminopyrimidine nucleoside triphosphate <=> 2,5-Diamino-6-(5'-triphosphoryl-3',4'-trihydroxy-2'-oxopentyl)-amino-4-oxopyrimidine (R05048, EC 3.5.4.16). Catalysed by GTP cyclohydrolase IA: Thivi_0994; GTP cyclohydrolase IB: Thivi_4013.
4) 2,5-Diamino-6-(5'-triphosphoryl-3',4'-trihydroxy-2'-oxopentyl)-amino-4-oxopyrimidine <=> 7,8-Dihydroneopterin 3'-triphosphate. 7,8-Dihydroneopterin 3'-triphosphate + H2O <=> 2,5-Diamino-6-(5'-triphosphoryl-3',4'-trihydroxy-2'-oxopentyl)-amino-4-oxopyrimidine (R04639, EC 3.5.4.16). Catalysed by GTP cyclohydrolase IA: Thivi_0994; GTP cyclohydrolase IB: Thivi_4013.
5) 7,8-Dihydroneopterin 3'-triphosphate <=> Dihydroneopterin phosphate. 7,8-Dihydroneopterin 3'-triphosphate + H2O <=> Dihydroneopterin phosphate + Diphosphate (R04638, EC 3.6.1.67). Catalysed by dihydroneopterin triphosphate diphosphatase: Thivi_1026.
6) Dihydroneopterin phosphate <=> 7,8-Dihydroneopterin. Reaction R04621. No gene is listed for this step.
7) 7,8-Dihydroneopterin <=> 6-(Hydroxymethyl)-7,8-dihydropterin. 7,8-Dihydroneopterin <=> Glycolaldehyde + 6-(Hydroxymethyl)-7,8-dihydropterin (R03504, EC 4.1.2.25). Catalysed by 7,8-dihydroneopterin aldolase/epimerase/oxygenase: Thivi_4077.
8) 6-(Hydroxymethyl)-7,8-dihydropterin <=> 6-Hydroxymethyl-7,8-dihydropterin diphosphate. ATP + 6-(Hydroxymethyl)-7,8-dihydropterin <=> AMP + 6-Hydroxymethyl-7,8-dihydropterin diphosphate (R03503, EC 2.7.6.3). Catalysed by 2-amino-4-hydroxy-6-hydroxymethyldihydropteridine diphosphokinase: Thivi_0872, Thivi_1687.
9) From the product of step 7: 6-(Hydroxymethyl)-7,8-dihydropterin <=> Dihydropteroate. 6-(Hydroxymethyl)-7,8-dihydropterin + 4-Aminobenzoate <=> Dihydropteroate + H2O (R03066, EC 2.5.1.15). Catalysed by dihydropteroate synthase: Thivi_0689.
10) From the product of step 8: 6-Hydroxymethyl-7,8-dihydropterin diphosphate <=> Dihydropteroate. 6-Hydroxymethyl-7,8-dihydropterin diphosphate + 4-Aminobenzoate <=> Diphosphate + Dihydropteroate (R03067, EC 2.5.1.15). Catalysed by dihydropteroate synthase: Thivi_0689.
11) Dihydropteroate <=> Dihydrofolate. ATP + Dihydropteroate + L-Glutamate <=> ADP + Orthophosphate + Dihydrofolate (R02237, EC 6.3.2.12, 6.3.2.17). Catalysed by dihydrofolate synthase / folylpolyglutamate synthase: Thivi_0914.
12) Dihydrofolate <=> Tetrahydrofolate. Tetrahydrofolate + NAD+ <=> Dihydrofolate + NADH + H+ (R00936, EC 1.5.1.3). Catalysed by dihydrofolate reductase: Thivi_0961. Alternatively: Tetrahydrofolate + NADP+ <=> Dihydrofolate + NADPH + H+ (R00939, EC 1.5.1.3). Catalysed by dihydrofolate reductase: Thivi_0961.

## Pentose phosphate pathway (Pentose phosphate cycle) (module M00004, complete in this genome)
1) beta-D-Glucose 6-phosphate <=> D-Glucono-1,5-lactone 6-phosphate. beta-D-Glucose 6-phosphate + NADP+ <=> D-Glucono-1,5-lactone 6-phosphate + NADPH + H+ (R02736, EC 1.1.1.363, 1.1.1.49). Catalysed by glucose-6-phosphate 1-dehydrogenase: Thivi_0103. Alternatively: beta-D-Glucose 6-phosphate + NAD+ <=> D-Glucono-1,5-lactone 6-phosphate + NADH + H+ (R10907, EC 1.1.1.363). Catalysed by glucose-6-phosphate 1-dehydrogenase: Thivi_0103.
2) D-Glucono-1,5-lactone 6-phosphate <=> 6-Phospho-D-gluconate. D-Glucono-1,5-lactone 6-phosphate + H2O <=> 6-Phospho-D-gluconate (R02035, EC 3.1.1.31). Catalysed by 6-phosphogluconolactonase: Thivi_4357.
3) 6-Phospho-D-gluconate <=> D-Ribulose 5-phosphate. 6-Phospho-D-gluconate + NADP+ <=> D-Ribulose 5-phosphate + CO2 + NADPH + H+ (R01528, EC 1.1.1.44). Catalysed by 6-phosphogluconate dehydrogenase: Thivi_4625. Alternatively: 6-Phospho-D-gluconate + NAD+ <=> D-Ribulose 5-phosphate + CO2 + NADH + H+ (R10221, EC 1.1.1.343). Catalysed by 6-phosphogluconate dehydrogenase: Thivi_4625.
4) D-Ribulose 5-phosphate <=> D-Xylulose 5-phosphate. Reaction R01529 (Thivi_3477), as in step 13 of module M00165.
5) From the product of step 3: D-Ribulose 5-phosphate <=> D-Ribose 5-phosphate. Reaction R01056 (Thivi_4240), as in step 12 of module M00165.
6) D-Ribose 5-phosphate + D-Xylulose 5-phosphate <=> Sedoheptulose 7-phosphate + D-Glyceraldehyde 3-phosphate. Reaction R01641 (Thivi_2348, Thivi_3122, Thivi_3123), as in step 11 of module M00165.
7) Sedoheptulose 7-phosphate + D-Glyceraldehyde 3-phosphate <=> D-Erythrose 4-phosphate + D-Fructose 6-phosphate. Reaction R08575 (Thivi_2932), as in step 9 of module M00165.
8) D-Erythrose 4-phosphate + D-Xylulose 5-phosphate <=> D-Fructose 6-phosphate + D-Glyceraldehyde 3-phosphate. Reaction R01067 (Thivi_2348, Thivi_3122, Thivi_3123), as in step 7 of module M00165.
9) D-Fructose 6-phosphate <=> alpha-D-Glucose 6-phosphate. alpha-D-Glucose 6-phosphate <=> D-Fructose 6-phosphate (R13199, EC 5.3.1.9). Catalysed by glucose-6-phosphate isomerase: Thivi_0105.
10) alpha-D-Glucose 6-phosphate <=> beta-D-Glucose 6-phosphate (R02739, EC 5.1.3.15, 5.3.1.9). Catalysed by glucose-6-phosphate 1-epimerase: Thivi_0739; glucose-6-phosphate isomerase: Thivi_0105.

## Valine/isoleucine biosynthesis, pyruvate => valine / 2-oxobutanoate => isoleucine (module M00019, complete in this genome)
1) Pyruvate <=> (S)-2-Acetolactate. (S)-2-Acetolactate + CO2 <=> 2 Pyruvate (R00226, EC 2.2.1.6). Catalysed by acetolactate synthase I/II/III large subunit: Thivi_1004, Thivi_2146; acetolactate synthase I/III small subunit: Thivi_1003.
2) (S)-2-Acetolactate <=> 3-Hydroxy-3-methyl-2-oxobutanoic acid (R05071, EC 1.1.1.86). Catalysed by ketol-acid reductoisomerase: Thivi_0995.
3) 3-Hydroxy-3-methyl-2-oxobutanoic acid => (R)-2,3-Dihydroxy-3-methylbutanoate. (R)-2,3-Dihydroxy-3-methylbutanoate + NADP+ <=> 3-Hydroxy-3-methyl-2-oxobutanoic acid + NADPH + H+ (R04440, EC 1.1.1.86). Catalysed by ketol-acid reductoisomerase: Thivi_0995.
* Alternative to steps 2-3: (S)-2-Acetolactate => (R)-2,3-Dihydroxy-3-methylbutanoate. (R)-2,3-Dihydroxy-3-methylbutanoate + NADP+ <=> (S)-2-Acetolactate + NADPH + H+ (R04439, EC 1.1.1.86). Catalysed by ketol-acid reductoisomerase: Thivi_0995.
4) (R)-2,3-Dihydroxy-3-methylbutanoate <=> 3-Methyl-2-oxobutanoic acid. (R)-2,3-Dihydroxy-3-methylbutanoate <=> 3-Methyl-2-oxobutanoic acid + H2O (R04441, EC 4.2.1.9). Catalysed by dihydroxy-acid dehydratase: Thivi_1905.
5) 3-Methyl-2-oxobutanoic acid <=> L-Valine. L-Valine + 2-Oxoglutarate <=> 3-Methyl-2-oxobutanoic acid + L-Glutamate (R01214, EC 2.6.1.42). Catalysed by branched-chain amino acid aminotransferase: Thivi_0737.
6) New starting compound: 2-Oxobutanoate <=> (S)-2-Aceto-2-hydroxybutanoate. Pyruvate + 2-Oxobutanoate <=> (S)-2-Aceto-2-hydroxybutanoate + CO2 (R08648, EC 2.2.1.6). Catalysed by acetolactate synthase I/II/III large subunit: Thivi_1004, Thivi_2146; acetolactate synthase I/III small subunit: Thivi_1003.
7) (S)-2-Aceto-2-hydroxybutanoate <=> (R)-3-Hydroxy-3-methyl-2-oxopentanoate (R05069, EC 1.1.1.86). Catalysed by ketol-acid reductoisomerase: Thivi_0995.
8) (R)-3-Hydroxy-3-methyl-2-oxopentanoate => (R)-2,3-Dihydroxy-3-methylpentanoate. (R)-2,3-Dihydroxy-3-methylpentanoate + NADP+ <=> (R)-3-Hydroxy-3-methyl-2-oxopentanoate + NADPH + H+ (R05068, EC 1.1.1.86). Catalysed by ketol-acid reductoisomerase: Thivi_0995.
9) (R)-2,3-Dihydroxy-3-methylpentanoate <=> (S)-3-Methyl-2-oxopentanoic acid. (R)-2,3-Dihydroxy-3-methylpentanoate <=> (S)-3-Methyl-2-oxopentanoic acid + H2O (R05070, EC 4.2.1.9). Catalysed by dihydroxy-acid dehydratase: Thivi_1905.
10) (S)-3-Methyl-2-oxopentanoic acid <=> L-Isoleucine. L-Isoleucine + 2-Oxoglutarate <=> (S)-3-Methyl-2-oxopentanoic acid + L-Glutamate (R02199, EC 2.6.1.42). Catalysed by branched-chain amino acid aminotransferase: Thivi_0737.

## De novo purine biosynthesis, PRPP + glutamine => IMP (module M00048, complete in this genome)
1) 5-Phospho-alpha-D-ribose 1-diphosphate + L-Glutamine <=> 5-Phosphoribosylamine. 5-Phosphoribosylamine + Diphosphate + L-Glutamate <=> L-Glutamine + 5-Phospho-alpha-D-ribose 1-diphosphate + H2O (R01072, EC 2.4.2.14). Catalysed by amidophosphoribosyltransferase: Thivi_0656.
2) 5-Phosphoribosylamine <=> 5'-Phosphoribosylglycinamide. ATP + 5-Phosphoribosylamine + Glycine <=> ADP + Orthophosphate + 5'-Phosphoribosylglycinamide (R04144, EC 6.3.4.13). Catalysed by phosphoribosylamine---glycine ligase: Thivi_1115.
3) 5'-Phosphoribosylglycinamide <=> 5'-Phosphoribosyl-N-formylglycinamide. 10-Formyltetrahydrofolate + 5'-Phosphoribosylglycinamide <=> Tetrahydrofolate + 5'-Phosphoribosyl-N-formylglycinamide (R04325, EC 2.1.2.2). Catalysed by phosphoribosylglycinamide formyltransferase 1: Thivi_1140.
4) 5'-Phosphoribosyl-N-formylglycinamide <=> 2-(Formamido)-N1-(5'-phosphoribosyl)acetamidine. ATP + 5'-Phosphoribosyl-N-formylglycinamide + L-Glutamine + H2O <=> ADP + Orthophosphate + 2-(Formamido)-N1-(5'-phosphoribosyl)acetamidine + L-Glutamate (R04463, EC 6.3.5.3). Catalysed by phosphoribosylformylglycinamidine synthase: Thivi_4354.
5) 2-(Formamido)-N1-(5'-phosphoribosyl)acetamidine <=> Aminoimidazole ribotide. ATP + 2-(Formamido)-N1-(5'-phosphoribosyl)acetamidine <=> ADP + Orthophosphate + Aminoimidazole ribotide (R04208, EC 6.3.3.1). Catalysed by phosphoribosylformylglycinamidine cyclo-ligase: Thivi_1139.
6) Aminoimidazole ribotide <=> 5-Carboxyamino-1-(5-phospho-D-ribosyl)imidazole. ATP + Aminoimidazole ribotide + HCO3- <=> ADP + Orthophosphate + 5-Carboxyamino-1-(5-phospho-D-ribosyl)imidazole (R07404, EC 6.3.4.18). Catalysed by 5-(carboxyamino)imidazole ribonucleotide synthase: Thivi_3320.
7) 5-Carboxyamino-1-(5-phospho-D-ribosyl)imidazole <=> 1-(5-Phospho-D-ribosyl)-5-amino-4-imidazolecarboxylate (R07405, EC 5.4.99.18). Catalysed by 5-(carboxyamino)imidazole ribonucleotide mutase: Thivi_3319.
8) 1-(5-Phospho-D-ribosyl)-5-amino-4-imidazolecarboxylate <=> 1-(5'-Phosphoribosyl)-5-amino-4-(N-succinocarboxamide)-imidazole. ATP + 1-(5-Phospho-D-ribosyl)-5-amino-4-imidazolecarboxylate + L-Aspartate <=> ADP + Orthophosphate + 1-(5'-Phosphoribosyl)-5-amino-4-(N-succinocarboxamide)-imidazole (R04591, EC 6.3.2.6). Catalysed by phosphoribosylaminoimidazole-succinocarboxamide synthase: Thivi_4149.
9) 1-(5'-Phosphoribosyl)-5-amino-4-(N-succinocarboxamide)-imidazole <=> 1-(5'-Phosphoribosyl)-5-amino-4-imidazolecarboxamide. 1-(5'-Phosphoribosyl)-5-amino-4-(N-succinocarboxamide)-imidazole <=> Fumarate + 1-(5'-Phosphoribosyl)-5-amino-4-imidazolecarboxamide (R04559, EC 4.3.2.2). Catalysed by adenylosuccinate lyase: Thivi_1893.
10) 1-(5'-Phosphoribosyl)-5-amino-4-imidazolecarboxamide <=> 1-(5'-Phosphoribosyl)-5-formamido-4-imidazolecarboxamide. 10-Formyltetrahydrofolate + 1-(5'-Phosphoribosyl)-5-amino-4-imidazolecarboxamide <=> Tetrahydrofolate + 1-(5'-Phosphoribosyl)-5-formamido-4-imidazolecarboxamide (R04560, EC 2.1.2.3). Catalysed by phosphoribosylaminoimidazolecarboxamide formyltransferase / IMP cyclohydrolase: Thivi_1112.
11) 1-(5'-Phosphoribosyl)-5-formamido-4-imidazolecarboxamide <=> IMP. IMP + H2O <=> 1-(5'-Phosphoribosyl)-5-formamido-4-imidazolecarboxamide (R01127, EC 3.5.4.10). Catalysed by phosphoribosylaminoimidazolecarboxamide formyltransferase / IMP cyclohydrolase: Thivi_1112.

## Heme biosynthesis, plants and bacteria, glutamate => heme (module M00121, complete in this genome)
1) L-Glutamate <=> L-Glutamyl-tRNA(Glu). tRNA(Glu) + L-Glutamate + ATP <=> L-Glutamyl-tRNA(Glu) + Diphosphate + AMP (R05578, EC 6.1.1.17). Catalysed by glutamyl-tRNA synthetase: Thivi_3840.
2) L-Glutamyl-tRNA(Glu) <=> (S)-4-Amino-5-oxopentanoate. L-Glutamyl-tRNA(Glu) + NADPH + H+ <=> (S)-4-Amino-5-oxopentanoate + tRNA(Glu) + NADP+ (R04109, EC 1.2.1.70). Catalysed by glutamyl-tRNA reductase: Thivi_4174.
3) (S)-4-Amino-5-oxopentanoate <=> 5-Aminolevulinate. 5-Aminolevulinate <=> (S)-4-Amino-5-oxopentanoate (R02272, EC 5.4.3.8). Catalysed by glutamate-1-semialdehyde 2,1-aminomutase: Thivi_3076.
4) 5-Aminolevulinate <=> Porphobilinogen. 2 5-Aminolevulinate <=> Porphobilinogen + 2 H2O (R00036, EC 4.2.1.24). Catalysed by porphobilinogen synthase: Thivi_3089.
5) Porphobilinogen <=> Hydroxymethylbilane. 4 Porphobilinogen + H2O <=> Hydroxymethylbilane + 4 Ammonia (R00084, EC 2.5.1.61). Catalysed by hydroxymethylbilane synthase: Thivi_3884.
6) Hydroxymethylbilane <=> Uroporphyrinogen III. Hydroxymethylbilane <=> Uroporphyrinogen III + H2O (R03165, EC 4.2.1.75). Catalysed by uroporphyrinogen-III synthase: Thivi_3883.
7) Uroporphyrinogen III <=> Coproporphyrinogen III. Uroporphyrinogen III <=> Coproporphyrinogen III + 4 CO2 (R03197, EC 4.1.1.37). Catalysed by uroporphyrinogen decarboxylase: Thivi_2894.
8) Coproporphyrinogen III <=> Protoporphyrinogen IX. Coproporphyrinogen III + Oxygen <=> Protoporphyrinogen IX + 2 CO2 + 2 H2O (R03220, EC 1.3.3.3). Catalysed by coproporphyrinogen III oxidase: Thivi_3474. Alternatively: Coproporphyrinogen III + 2 S-Adenosyl-L-methionine <=> Protoporphyrinogen IX + 2 CO2 + 2 L-Methionine + 2 5'-Deoxyadenosine (R06895, EC 1.3.98.3). Catalysed by oxygen-independent coproporphyrinogen III oxidase: Thivi_0626, Thivi_2400.
9) Protoporphyrinogen IX <=> Protoporphyrin. Protoporphyrinogen IX + 3 Oxygen <=> Protoporphyrin + 3 Hydrogen peroxide (R03222, EC 1.3.3.4). Catalysed by protoporphyrinogen/coproporphyrinogen III oxidase: Thivi_2837.
10) Protoporphyrin <=> Heme. Protoporphyrin + Fe2+ <=> Heme + 2 H+ (R00310, EC 4.98.1.1). Catalysed by protoporphyrin/coproporphyrin ferrochelatase: Thivi_1624.

## Histidine biosynthesis, PRPP => histidine (module M00026, complete in this genome)
1) 5-Phospho-alpha-D-ribose 1-diphosphate <=> 1-(5-Phospho-D-ribosyl)-ATP. 1-(5-Phospho-D-ribosyl)-ATP + Diphosphate <=> ATP + 5-Phospho-alpha-D-ribose 1-diphosphate (R01071, EC 2.4.2.17). Catalysed by ATP phosphoribosyltransferase: Thivi_1269, Thivi_3228; ATP phosphoribosyltransferase regulatory subunit: Thivi_0415.
2) 1-(5-Phospho-D-ribosyl)-ATP <=> Phosphoribosyl-AMP. 1-(5-Phospho-D-ribosyl)-ATP + H2O <=> Phosphoribosyl-AMP + Diphosphate (R04035, EC 3.6.1.31). Catalysed by phosphoribosyl-ATP pyrophosphohydrolase: Thivi_2531.
3) Phosphoribosyl-AMP <=> 5-(5-Phospho-D-ribosylaminoformimino)-1-(5-phosphoribosyl)-imidazole-4-carboxamide. Phosphoribosyl-AMP + H2O <=> 5-(5-Phospho-D-ribosylaminoformimino)-1-(5-phosphoribosyl)-imidazole-4-carboxamide (R04037, EC 3.5.4.19). Catalysed by phosphoribosyl-AMP cyclohydrolase: Thivi_2532.
4) 5-(5-Phospho-D-ribosylaminoformimino)-1-(5-phosphoribosyl)-imidazole-4-carboxamide <=> N-(5'-Phospho-D-1'-ribulosylformimino)-5-amino-1-(5''-phospho-D-ribosyl)-4-imidazolecarboxamide (R04640, EC 5.3.1.16). Catalysed by phosphoribosylformimino-5-aminoimidazole carboxamide ribotide isomerase: Thivi_2533.
5) N-(5'-Phospho-D-1'-ribulosylformimino)-5-amino-1-(5''-phospho-D-ribosyl)-4-imidazolecarboxamide <=> D-erythro-1-(Imidazol-4-yl)glycerol 3-phosphate. N-(5'-Phospho-D-1'-ribulosylformimino)-5-amino-1-(5''-phospho-D-ribosyl)-4-imidazolecarboxamide + L-Glutamine <=> D-erythro-1-(Imidazol-4-yl)glycerol 3-phosphate + 1-(5'-Phosphoribosyl)-5-amino-4-imidazolecarboxamide + L-Glutamate (R04558, EC 4.3.2.10). Catalysed by imidazole glycerol-phosphate synthase: Thivi_3177.
6) D-erythro-1-(Imidazol-4-yl)glycerol 3-phosphate <=> 3-(Imidazol-4-yl)-2-oxopropyl phosphate. D-erythro-1-(Imidazol-4-yl)glycerol 3-phosphate <=> 3-(Imidazol-4-yl)-2-oxopropyl phosphate + H2O (R03457, EC 4.2.1.19). Catalysed by imidazoleglycerol-phosphate dehydratase: Thivi_2534.
7) 3-(Imidazol-4-yl)-2-oxopropyl phosphate <=> L-Histidinol phosphate. L-Histidinol phosphate + 2-Oxoglutarate <=> 3-(Imidazol-4-yl)-2-oxopropyl phosphate + L-Glutamate (R03243, EC 2.6.1.9). Catalysed by histidinol-phosphate aminotransferase: Thivi_2124, Thivi_3225.
8) L-Histidinol phosphate <=> L-Histidinol. L-Histidinol phosphate + H2O <=> L-Histidinol + Orthophosphate (R03013, EC 3.1.3.15). Catalysed by histidinol-phosphatase: Thivi_3620.
9) L-Histidinol <=> L-Histidinal. L-Histidinol + NAD+ <=> L-Histidinal + NADH + H+ (R03012, EC 1.1.1.23). Catalysed by histidinol dehydrogenase: Thivi_3226.
10) L-Histidinal <=> L-Histidine. L-Histidinal + H2O + NAD+ <=> L-Histidine + NADH + H+ (R01163, EC 1.1.1.23). Catalysed by histidinol dehydrogenase: Thivi_3226.

## Glycolysis (Embden-Meyerhof pathway), glucose => pyruvate (module M00001, complete in this genome)
1) alpha-D-Glucose <=> alpha-D-Glucose 6-phosphate. ATP + alpha-D-Glucose <=> ADP + alpha-D-Glucose 6-phosphate (R01786, EC 2.7.1.2). Catalysed by glucokinase: Thivi_4581.
